Phenylalanine metabolism in Staphylococcus aureus M0792
Subsystem of AGORA2 Staphylococcus aureus M0792, a genome-scale metabolic model of Staphylococcus aureus M0792, version 2.01. It holds 11 reactions and 11 genes.

1. 3-deoxy-D-arabino-heptulosonate 7-phosphate synthetase (DDPA), EC 4.1.2.15
   D-Erythrose 4-phosphate + H2O + Phosphoenolpyruvate → 2-Dehydro-3-deoxy-D-arabino-heptonate 7-phosphate + phosphate  (cytosol)
   Genes: unknown gene and B462_RS12745 and unknown gene

2. 3-dehydroquinate synthase (DHQS), EC 4.2.3.4
   2-Dehydro-3-deoxy-D-arabino-heptonate 7-phosphate → 3-Dehydroquinate + phosphate  (cytosol)
   Genes: B462_RS11150

3. 3-dehydroquinate dehydratase, irreversible (DHQTi), EC 4.2.1.10
   3-Dehydroquinate → 3-Dehydroshikimate + H2O  (cytosol)
   Genes: B462_RS07830

4. shikimate dehydrogenase (SHK3Dr), EC 1.1.1.25
   3-Dehydroshikimate + H+ + NADPH ⇌ NADP+ + Shikimate  (cytosol)
   Genes: B462_RS12065

5. shikimate kinase (SHKK), EC 2.7.1.71
   ATP + Shikimate → ADP + H+ + Shikimate 5-phosphate  (cytosol)
   Genes: 1213726.3.1520_1.peg

6. 3-phosphoshikimate 1-carboxyvinyltransferase (PSCVT), EC 2.5.1.19
   Phosphoenolpyruvate + Shikimate 5-phosphate ⇌ 5-O-(1-Carboxyvinyl)-3-phosphoshikimate + phosphate  (cytosol)
   Genes: 1213726.3.1389_6.peg

7. chorismate synthase (CHORS), EC 4.2.3.5
   5-O-(1-Carboxyvinyl)-3-phosphoshikimate → chorismate + phosphate  (cytosol)
   Genes: 1213726.3.1391.peg

8. chorismate mutase (CHORM), EC 5.4.99.5
   chorismate → Prephenate  (cytosol)
   Genes: 1213726.3.1715_10.peg

9. L-arogenate:2-oxoglutarate aminotransferase (LARGNAT), EC 2.6.1.57
   L-Arogenate + Oxaloacetate ⇌ L-aspartate + Prephenate  (cytosol)
   Genes: 1213726.3.1910_21.peg or 1213726.3.644_17.peg

10. prephenate dehydratase (PPNDH), EC 4.2.1.51
   H+ + Prephenate → CO2 + H2O + keto-phenylpyruvate  (cytosol)
   Genes: 1213726.3.1889_13.peg

11. Phenylalanine Transaminase (PHETA1), EC 2.6.1.1, 2.6.1.42, 2.6.1.5, 2.6.1.57, 2.6.1.58, 2.6.1.9
   2-Oxoglutarate + L-phenylalanine ⇌ L-glutamate + keto-phenylpyruvate  (cytosol)
   Genes: 1213726.3.1910_21.peg or 1213726.3.644_17.peg

Genes: 1213726.3.1715_10.peg, 1213726.3.1391.peg, B462_RS12745, B462_RS11150, B462_RS07830, 1213726.3.1910_21.peg, 1213726.3.644_17.peg, 1213726.3.1889_13.peg, 1213726.3.1389_6.peg, B462_RS12065, 1213726.3.1520_1.peg